output (mishakula-group/BioEMMA_article): guanosine nucleotides degradation II
Organism: an organism or community that the file does not name
30 reactions and 12 genes.

reaction | equation | compartment | EC | gene rule | PMID
rxn00132_c0: Adenosine 5'-monophosphate phosphohydrolase | H2O + AMP => Phosphate + Adenosine | cytosol | 3.1.3.5 | GJPNBCKF_00796 or GJPNBCKF_02550 or GJPNBCKF_03803 | -
rxn00927_c0: Adenosine ribohydrolase | H2O + Adenosine => Adenine + D-Ribose | cytosol | 3.2.2.7 | GJPNBCKF_01528 or GJPNBCKF_02641 or GJPNBCKF_03199 | -
rxn01545_c0: Xanthosine ribohydrolase | H2O + Xanthosine <=> D-Ribose + XAN | cytosol | 3.2.2.1 | GJPNBCKF_02641 or GJPNBCKF_03199 | -
rxn01683_c0: N-D-ribosylpurine ribohydrolase | H2O + Nebularine <=> D-Ribose + Purine | cytosol | 3.2.2.1 | GJPNBCKF_02641 or GJPNBCKF_03199 | -
rxn15319_c0: N-D-ribosylpurine ribohydrolase | H2O + Nebularine <=> Purine + beta-D-Ribofuranose | cytosol | 3.2.2.1 | GJPNBCKF_02641 or GJPNBCKF_03199 | -
rxn15162_c0: Adenosine ribohydrolase | H2O + Adenosine <=> Adenine + beta-D-Ribofuranose | cytosol | 3.2.2.7 | GJPNBCKF_01528 or GJPNBCKF_02641 or GJPNBCKF_03199 | -
rxn15229_c0: Guanosine ribohydrolase | H2O + Guanosine <=> Guanine + beta-D-Ribofuranose | cytosol | 3.2.2.1 | GJPNBCKF_02641 or GJPNBCKF_03199 | -
rxn01225_c0: Guanine aminohydrolase | H2O + H+ + Guanine => NH3 + XAN | cytosol | 3.5.4.3 | GJPNBCKF_02350 | -
rxn01297_c0: hypoxanthine:NAD+ oxidoreductase | H2O + NAD + HYXN <=> H+ + NADH + XAN | cytosol | 1.17.1.4, 1.1.1.204 | (GJPNBCKF_02333 or GJPNBCKF_02348 or GJPNBCKF_04206) and GJPNBCKF_02335 | -
rxn01522_c0: xanthine:NAD+ oxidoreductase | H2O + NAD + XAN <=> H+ + NADH + Urate | cytosol | 1.17.1.4, 1.1.1.204 | (GJPNBCKF_02333 or GJPNBCKF_02348 or GJPNBCKF_04206) and GJPNBCKF_02334 and GJPNBCKF_02335 | -
rxn15307_c0: Xanthosine ribohydrolase | H2O + Xanthosine <=> XAN + beta-D-Ribofuranose | cytosol | 3.2.2.1 | GJPNBCKF_02641 or GJPNBCKF_03199 | -
rxn15248_c0: Inosine ribohydrolase | H2O + Inosine <=> HYXN + beta-D-Ribofuranose | cytosol | 3.2.2.2 | GJPNBCKF_01528 or GJPNBCKF_02641 or GJPNBCKF_03199 | -
rxn00363_c0: Cytidine-5'-monophosphate phosphohydrolase | H2O + CMP => Phosphate + Cytidine | cytosol | 3.1.3.5 | GJPNBCKF_00796 or GJPNBCKF_02550 or GJPNBCKF_03803 | -
rxn00708_c0: Uridine 5'-monophosphate phosphohydrolase | H2O + UMP => Phosphate + Uridine | cytosol | 3.1.3.5 | GJPNBCKF_00796 or GJPNBCKF_02550 or GJPNBCKF_03803 | -
rxn00831_c0: Inosine 5'-monophosphate phosphohydrolase | H2O + IMP => Phosphate + Inosine | cytosol | 3.1.3.5 | GJPNBCKF_00796 or GJPNBCKF_02550 or GJPNBCKF_03803 | -
rxn01299_c0: Inosine ribohydrolase | H2O + Inosine => D-Ribose + HYXN | cytosol | 3.2.2.2 | GJPNBCKF_01528 or GJPNBCKF_02641 or GJPNBCKF_03199 | -
rxn00913_c0: Guanosine 5'-monophosphate phosphohydrolase | H2O + GMP => Phosphate + Guanosine | cytosol | 3.1.3.5 | GJPNBCKF_00796 or GJPNBCKF_02550 or GJPNBCKF_03803 | -
rxn01226_c0: Guanosine ribohydrolase | H2O + Guanosine => D-Ribose + Guanine | cytosol | 3.2.2.1 | GJPNBCKF_02641 or GJPNBCKF_03199 | -
rxn01145_c0: Thymidylate 5'-phosphohydrolase | H2O + dTMP => Phosphate + Thymidine | cytosol | 3.1.3.5 | GJPNBCKF_00796 or GJPNBCKF_02550 or GJPNBCKF_03803 | -
rxn01218_c0: 2'-Deoxycytidine 5'-monophosphate phosphohydrolase | H2O + dCMP => Phosphate + Deoxycytidine | cytosol | 3.1.3.5 | GJPNBCKF_00796 or GJPNBCKF_02550 or GJPNBCKF_03803 | -
rxn01445_c0: 2'-Deoxyguanosine 5'-monophosphate phosphohydrolase | H2O + dGMP => Phosphate + Deoxyguanosine | cytosol | 3.1.3.5 | GJPNBCKF_00796 or GJPNBCKF_02550 or GJPNBCKF_03803 | -
rxn01507_c0: 2'-Deoxyadenosine 5'-monophosphate phosphohydrolase | H2O + dAMP => Phosphate + Deoxyadenosine | cytosol | 3.1.3.5 | GJPNBCKF_00796 or GJPNBCKF_02550 or GJPNBCKF_03803 | -
rxn01521_c0: 2'-Deoxyuridine 5'-monophosphate phosphohydrolase | H2O + dUMP => Phosphate + Deoxyuridine | cytosol | 3.1.3.5 | GJPNBCKF_00796 or GJPNBCKF_02550 or GJPNBCKF_03803 | -
rxn01670_c0: Nicotinamide ribonucleotide phosphohydrolase | H2O + Nicotinamide ribonucleotide => Phosphate + N-Ribosylnicotinamide | cytosol | 3.1.3.5 | GJPNBCKF_00796 or GJPNBCKF_02550 or GJPNBCKF_03803 | -
rxn00942_c0: N-Ribosylnicotinamide ribohydrolase | H2O + N-Ribosylnicotinamide => H+ + Nicotinamide + D-Ribose | cytosol | 3.2.2.1 | GJPNBCKF_02641 or GJPNBCKF_03199 | -
rxn15165_c0: N-ribosylnicotinamide ribohydrolase | H2O + N-Ribosylnicotinamide => H+ + Nicotinamide + beta-D-Ribofuranose | cytosol | 3.2.2.1 | GJPNBCKF_02641 or GJPNBCKF_03199 | -
rxn01961_c0: Xanthosine 5'-phosphate phosphohydrolase | H2O + XMP => Phosphate + Xanthosine | cytosol | 3.1.3.5 | GJPNBCKF_00796 or GJPNBCKF_02550 or GJPNBCKF_03803 | -
rxn02400_c0: Nicotinate D-ribonucleotide phosphohydrolase | H2O + Nicotinate ribonucleotide => Phosphate + Nicotinate D-ribonucleoside | cytosol | 3.1.3.5 | GJPNBCKF_00796 or GJPNBCKF_02550 or GJPNBCKF_03803 | -
rxn05050_c0: 5'-ribonucleotide phosphohydrolase | H2O + 5'-Ribonucleotide => Phosphate + H+ + Ribonucleoside | cytosol | 3.1.3.5 | GJPNBCKF_00796 or GJPNBCKF_02550 or GJPNBCKF_03803 | -
rxn09010_c0: 5'-nucleotidase (dIMP) | H2O + dIMP => Phosphate + Deoxyinosine | cytosol | 3.1.3.5 | GJPNBCKF_00796 or GJPNBCKF_02550 or GJPNBCKF_03803 | -

Genes: GJPNBCKF_00796, GJPNBCKF_02550, GJPNBCKF_03803, GJPNBCKF_01528, GJPNBCKF_02641, GJPNBCKF_03199, GJPNBCKF_02350, GJPNBCKF_02333, GJPNBCKF_02348, GJPNBCKF_04206, GJPNBCKF_02335, GJPNBCKF_02334